Pathway: Biosynthesis of amino acids - Paenibacillus naphthalenovorans
KEGG pathway pnp01230
Organism: Paenibacillus naphthalenovorans (Prokaryotes > Bacteria > Bacilli > Paenibacillus)
The steps and any description are KEGG's general ones. This genome's genes are matched to them by orthology.
Class: Pathway map

This map presents a modular architecture of the biosynthesis pathways of twenty amino acids, which may be viewed as consisting of the core part and its extensions. The core part is the KEGG module for conversion of three-carbon compounds from glyceraldehyde-3P to pyruvate, together with the pathways around serine and glycine. This KEGG module is the most conserved one in the KEGG MODULE database and is found in almost all the completely sequenced genomes. The extensions are the pathways containing the reaction modules RM001, RM033, RM032, and RM002 for biosynthesis of branched-chain amino acids (left) and basic amino acids (bottom), and the pathways for biosynthesis of histidine and aromatic amino acids (top right). It is interesting to note that the so-called essential amino acids that cannot be synthesized in human and other organisms generally appear in these extensions. Furthermore, the bottom extension of basic amino acids appears to be most divergent containing multiple pathways for lysine biosynthesis and multiple gene sets for arginine biosynthesis.

## Valine/isoleucine biosynthesis, pyruvate => valine / 2-oxobutanoate => isoleucine (module M00019, complete in this genome)
Step 1: Pyruvate => (S)-2-Acetolactate. (S)-2-Acetolactate + CO2 <=> 2 Pyruvate (R00226, EC 2.2.1.6). Catalysed by acetolactate synthase I/II/III large subunit: IJ22_07760, IJ22_24410, IJ22_37340, IJ22_50160, IJ22_51430; acetolactate synthase I/III small subunit: IJ22_37330.
Step 2: (S)-2-Acetolactate <=> 3-Hydroxy-3-methyl-2-oxobutanoic acid (R05071, EC 1.1.1.86). Catalysed by ketol-acid reductoisomerase: IJ22_37320.
Step 3: 3-Hydroxy-3-methyl-2-oxobutanoic acid => (R)-2,3-Dihydroxy-3-methylbutanoate. (R)-2,3-Dihydroxy-3-methylbutanoate + NADP+ <=> 3-Hydroxy-3-methyl-2-oxobutanoic acid + NADPH + H+ (R04440, EC 1.1.1.86). Catalysed by ketol-acid reductoisomerase: IJ22_37320.
  Alternative to steps 2-3: (S)-2-Acetolactate => (R)-2,3-Dihydroxy-3-methylbutanoate. (R)-2,3-Dihydroxy-3-methylbutanoate + NADP+ <=> (S)-2-Acetolactate + NADPH + H+ (R04439, EC 1.1.1.86). Catalysed by ketol-acid reductoisomerase: IJ22_37320.
Step 4: (R)-2,3-Dihydroxy-3-methylbutanoate => 3-Methyl-2-oxobutanoic acid. (R)-2,3-Dihydroxy-3-methylbutanoate <=> 3-Methyl-2-oxobutanoic acid + H2O (R04441, EC 4.2.1.9). Catalysed by dihydroxy-acid dehydratase: IJ22_13940, IJ22_15510, IJ22_31070, IJ22_32040.
Step 5: 3-Methyl-2-oxobutanoic acid <=> L-Valine. L-Valine + 2-Oxoglutarate <=> 3-Methyl-2-oxobutanoic acid + L-Glutamate (R01214, EC 2.6.1.42). Catalysed by branched-chain amino acid aminotransferase: IJ22_28490.
Step 6: New starting compound: 2-Oxobutanoate => (S)-2-Aceto-2-hydroxybutanoate. Pyruvate + 2-Oxobutanoate <=> (S)-2-Aceto-2-hydroxybutanoate + CO2 (R08648, EC 2.2.1.6). Catalysed by acetolactate synthase I/II/III large subunit: IJ22_07760, IJ22_24410, IJ22_37340, IJ22_50160, IJ22_51430; acetolactate synthase I/III small subunit: IJ22_37330.
Step 7: (S)-2-Aceto-2-hydroxybutanoate <=> (R)-3-Hydroxy-3-methyl-2-oxopentanoate (R05069, EC 1.1.1.86). Catalysed by ketol-acid reductoisomerase: IJ22_37320.
Step 8: (R)-3-Hydroxy-3-methyl-2-oxopentanoate => (R)-2,3-Dihydroxy-3-methylpentanoate. (R)-2,3-Dihydroxy-3-methylpentanoate + NADP+ <=> (R)-3-Hydroxy-3-methyl-2-oxopentanoate + NADPH + H+ (R05068, EC 1.1.1.86). Catalysed by ketol-acid reductoisomerase: IJ22_37320.
Step 9: (R)-2,3-Dihydroxy-3-methylpentanoate => (S)-3-Methyl-2-oxopentanoic acid. (R)-2,3-Dihydroxy-3-methylpentanoate <=> (S)-3-Methyl-2-oxopentanoic acid + H2O (R05070, EC 4.2.1.9). Catalysed by dihydroxy-acid dehydratase: IJ22_13940, IJ22_15510, IJ22_31070, IJ22_32040.
Step 10: (S)-3-Methyl-2-oxopentanoic acid <=> L-Isoleucine. L-Isoleucine + 2-Oxoglutarate <=> (S)-3-Methyl-2-oxopentanoic acid + L-Glutamate (R02199, EC 2.6.1.42). Catalysed by branched-chain amino acid aminotransferase: IJ22_28490.

## Methionine biosynthesis, aspartate => homoserine => methionine (module M00017, complete in this genome)
Step 1: L-Aspartate => 4-Phospho-L-aspartate. ATP + L-Aspartate <=> ADP + 4-Phospho-L-aspartate (R00480, EC 2.7.2.4). Catalysed by aspartate kinase: IJ22_13160, IJ22_24350.
Step 2: 4-Phospho-L-aspartate => L-Aspartate 4-semialdehyde. L-Aspartate 4-semialdehyde + Orthophosphate + NADP+ <=> 4-Phospho-L-aspartate + NADPH + H+ (R02291, EC 1.2.1.11). Catalysed by aspartate-semialdehyde dehydrogenase: IJ22_13150.
Step 3: L-Aspartate 4-semialdehyde => L-Homoserine. L-Homoserine + NAD+ <=> L-Aspartate 4-semialdehyde + NADH + H+ (R01773, EC 1.1.1.3). Catalysed by homoserine dehydrogenase: IJ22_28520. Alternatively: L-Homoserine + NADP+ <=> L-Aspartate 4-semialdehyde + NADPH + H+ (R01775, EC 1.1.1.3). Catalysed by homoserine dehydrogenase: IJ22_28520.
Step 4: L-Homoserine => O-Succinyl-L-homoserine. Succinyl-CoA + L-Homoserine <=> CoA + O-Succinyl-L-homoserine (R01777, EC 2.3.1.46). Catalysed by homoserine O-succinyltransferase/O-acetyltransferase: IJ22_31030.
Step 5: O-Succinyl-L-homoserine => L-Cystathionine. O-Succinyl-L-homoserine + L-Cysteine <=> L-Cystathionine + Succinate (R03260, EC 2.5.1.48). Catalysed by cystathionine gamma-synthase: IJ22_31020.
Step 6: From the product of step 3: L-Homoserine => O-Phospho-L-homoserine. ATP + L-Homoserine <=> ADP + O-Phospho-L-homoserine (R01771, EC 2.7.1.39). Catalysed by homoserine kinase: IJ22_28510.
Step 7: O-Phospho-L-homoserine => L-Cystathionine. Reaction R13363. No gene is listed for this step.
Step 8: L-Cystathionine => L-Homocysteine. L-Cystathionine + H2O <=> L-Homocysteine + Ammonia + Pyruvate (R01286, EC 4.4.1.13). Catalysed by cysteine-S-conjugate beta-lyase: IJ22_30730.
Step 9: L-Homocysteine => L-Methionine. 5-Methyltetrahydrofolate + L-Homocysteine <=> Tetrahydrofolate + L-Methionine (R00946, EC 2.1.1.13). Catalysed by 5-methyltetrahydrofolate--homocysteine methyltransferase: IJ22_21080; methionine synthase / methylenetetrahydrofolate reductase (NADH): IJ22_11730. Alternatively: 5-Methyltetrahydropteroyltri-L-glutamate + L-Homocysteine <=> Tetrahydropteroyltri-L-glutamate + L-Methionine (R04405, EC 2.1.1.14). Catalysed by 5-methyltetrahydropteroyltriglutamate--homocysteine methyltransferase: IJ22_02240.

## Lysine biosynthesis, acetyl-DAP pathway, aspartate => lysine (module M00525, complete in this genome)
Step 1: L-Aspartate => 4-Phospho-L-aspartate. Reaction R00480 (IJ22_13160, IJ22_24350), as in step 1 of module M00017.
Step 2: 4-Phospho-L-aspartate => L-Aspartate 4-semialdehyde. Reaction R02291 (IJ22_13150), as in step 2 of module M00017.
Step 3: L-Aspartate 4-semialdehyde => (2S,4S)-4-Hydroxy-2,3,4,5-tetrahydrodipicolinate. L-Aspartate 4-semialdehyde + Pyruvate <=> (2S,4S)-4-Hydroxy-2,3,4,5-tetrahydrodipicolinate + H2O (R10147, EC 4.3.3.7). Catalysed by 4-hydroxy-tetrahydrodipicolinate synthase: IJ22_08400, IJ22_08450, IJ22_13170, IJ22_33650.
Step 4: (2S,4S)-4-Hydroxy-2,3,4,5-tetrahydrodipicolinate => 2,3,4,5-Tetrahydrodipicolinate. 2,3,4,5-Tetrahydrodipicolinate + NAD+ + H2O <=> (2S,4S)-4-Hydroxy-2,3,4,5-tetrahydrodipicolinate + NADH + H+ (R04198, EC 1.17.1.8). Catalysed by 4-hydroxy-tetrahydrodipicolinate reductase: IJ22_22700. Alternatively: 2,3,4,5-Tetrahydrodipicolinate + NADP+ + H2O <=> (2S,4S)-4-Hydroxy-2,3,4,5-tetrahydrodipicolinate + NADPH + H+ (R04199, EC 1.17.1.8). Catalysed by 4-hydroxy-tetrahydrodipicolinate reductase: IJ22_22700.
Step 5: 2,3,4,5-Tetrahydrodipicolinate => N-Acetyl-L-2-amino-6-oxopimelate. 2,3,4,5-Tetrahydrodipicolinate + Acetyl-CoA + H2O <=> N-Acetyl-L-2-amino-6-oxopimelate + CoA (R04364, EC 2.3.1.89). Catalysed by tetrahydrodipicolinate N-acetyltransferase: IJ22_10140.
Step 6: N-Acetyl-L-2-amino-6-oxopimelate => N6-Acetyl-LL-2,6-diaminoheptanedioate. Reaction R04467. No gene is listed for this step.
Step 7: N6-Acetyl-LL-2,6-diaminoheptanedioate => LL-2,6-Diaminoheptanedioate. N6-Acetyl-LL-2,6-diaminoheptanedioate + H2O <=> Acetate + LL-2,6-Diaminoheptanedioate (R02733, EC 3.5.1.47). Catalysed by N-acetyldiaminopimelate deacetylase: IJ22_10130.
Step 8: LL-2,6-Diaminoheptanedioate <=> meso-2,6-Diaminoheptanedioate (R02735, EC 5.1.1.7). Catalysed by diaminopimelate epimerase: IJ22_11720.
Step 9: meso-2,6-Diaminoheptanedioate => L-Lysine. meso-2,6-Diaminoheptanedioate <=> L-Lysine + CO2 (R00451, EC 4.1.1.20). Catalysed by diaminopimelate decarboxylase: IJ22_23710.

## Histidine biosynthesis, PRPP => histidine (module M00026, complete in this genome)
Step 1: 5-Phospho-alpha-D-ribose 1-diphosphate => 1-(5-Phospho-D-ribosyl)-ATP. 1-(5-Phospho-D-ribosyl)-ATP + Diphosphate <=> ATP + 5-Phospho-alpha-D-ribose 1-diphosphate (R01071, EC 2.4.2.17). Catalysed by ATP phosphoribosyltransferase: IJ22_40870; ATP phosphoribosyltransferase regulatory subunit: IJ22_40880.
Step 2: 1-(5-Phospho-D-ribosyl)-ATP => Phosphoribosyl-AMP. 1-(5-Phospho-D-ribosyl)-ATP + H2O <=> Phosphoribosyl-AMP + Diphosphate (R04035, EC 3.6.1.31). Catalysed by phosphoribosyl-AMP cyclohydrolase / phosphoribosyl-ATP pyrophosphohydrolase: IJ22_40810.
Step 3: Phosphoribosyl-AMP => 5-(5-Phospho-D-ribosylaminoformimino)-1-(5-phosphoribosyl)-imidazole-4-carboxamide. Phosphoribosyl-AMP + H2O <=> 5-(5-Phospho-D-ribosylaminoformimino)-1-(5-phosphoribosyl)-imidazole-4-carboxamide (R04037, EC 3.5.4.19). Catalysed by phosphoribosyl-AMP cyclohydrolase / phosphoribosyl-ATP pyrophosphohydrolase: IJ22_40810.
Step 4: 5-(5-Phospho-D-ribosylaminoformimino)-1-(5-phosphoribosyl)-imidazole-4-carboxamide <=> N-(5'-Phospho-D-1'-ribulosylformimino)-5-amino-1-(5''-phospho-D-ribosyl)-4-imidazolecarboxamide (R04640, EC 5.3.1.16). Catalysed by phosphoribosylformimino-5-aminoimidazole carboxamide ribotide isomerase: IJ22_40830.
Step 5: N-(5'-Phospho-D-1'-ribulosylformimino)-5-amino-1-(5''-phospho-D-ribosyl)-4-imidazolecarboxamide => D-erythro-1-(Imidazol-4-yl)glycerol 3-phosphate. N-(5'-Phospho-D-1'-ribulosylformimino)-5-amino-1-(5''-phospho-D-ribosyl)-4-imidazolecarboxamide + L-Glutamine <=> D-erythro-1-(Imidazol-4-yl)glycerol 3-phosphate + 1-(5'-Phosphoribosyl)-5-amino-4-imidazolecarboxamide + L-Glutamate (R04558, EC 4.3.2.10). Catalysed by imidazole glycerol-phosphate synthase subunit HisF: IJ22_40820; imidazole glycerol-phosphate synthase subunit HisH: IJ22_40840.
Step 6: D-erythro-1-(Imidazol-4-yl)glycerol 3-phosphate => 3-(Imidazol-4-yl)-2-oxopropyl phosphate. D-erythro-1-(Imidazol-4-yl)glycerol 3-phosphate <=> 3-(Imidazol-4-yl)-2-oxopropyl phosphate + H2O (R03457, EC 4.2.1.19). Catalysed by imidazoleglycerol-phosphate dehydratase: IJ22_40850.
Step 7: 3-(Imidazol-4-yl)-2-oxopropyl phosphate => L-Histidinol phosphate. L-Histidinol phosphate + 2-Oxoglutarate <=> 3-(Imidazol-4-yl)-2-oxopropyl phosphate + L-Glutamate (R03243, EC 2.6.1.9). Catalysed by histidinol-phosphate aminotransferase: IJ22_22870.
Step 8: L-Histidinol phosphate => L-Histidinol. L-Histidinol phosphate + H2O <=> L-Histidinol + Orthophosphate (R03013, EC 3.1.3.15). Catalysed by histidinol-phosphatase (PHP family): IJ22_30660, IJ22_40800.
Step 9: L-Histidinol => L-Histidinal. L-Histidinol + NAD+ <=> L-Histidinal + NADH + H+ (R03012, EC 1.1.1.23). Catalysed by histidinol dehydrogenase: IJ22_40860.
Step 10: L-Histidinal => L-Histidine. L-Histidinal + H2O + NAD+ <=> L-Histidine + NADH + H+ (R01163, EC 1.1.1.23). Catalysed by histidinol dehydrogenase: IJ22_40860.

## Shikimate pathway, phosphoenolpyruvate + erythrose-4P => chorismate (module M00022, complete in this genome)
Step 1: Phosphoenolpyruvate + D-Erythrose 4-phosphate => 2-Dehydro-3-deoxy-D-arabino-heptonate 7-phosphate. Phosphoenolpyruvate + D-Erythrose 4-phosphate + H2O <=> 2-Dehydro-3-deoxy-D-arabino-heptonate 7-phosphate + Orthophosphate (R01826, EC 2.5.1.54). Catalysed by 3-deoxy-7-phosphoheptulonate synthase: IJ22_03220; 3-deoxy-7-phosphoheptulonate synthase / chorismate mutase: IJ22_26960.
Step 2: 2-Dehydro-3-deoxy-D-arabino-heptonate 7-phosphate => 3-Dehydroquinate. 2-Dehydro-3-deoxy-D-arabino-heptonate 7-phosphate <=> 3-Dehydroquinate + Orthophosphate (R03083, EC 4.2.3.4). Catalysed by 3-dehydroquinate synthase: IJ22_22950.
Step 3: 3-Dehydroquinate => 3-Dehydroshikimate. 3-Dehydroquinate <=> 3-Dehydroshikimate + H2O (R03084, EC 4.2.1.10). Catalysed by 3-dehydroquinate dehydratase II: IJ22_25090.
Step 4: 3-Dehydroshikimate => Shikimate. Shikimate + NADP+ <=> 3-Dehydroshikimate + NADPH + H+ (R02413, EC 1.1.1.25). Catalysed by shikimate dehydrogenase: IJ22_08680.
Step 5: Shikimate => Shikimate 3-phosphate. ATP + Shikimate <=> ADP + Shikimate 3-phosphate (R02412, EC 2.7.1.71). Catalysed by shikimate kinase: IJ22_11280.
Step 6: Shikimate 3-phosphate => 5-O-(1-Carboxyvinyl)-3-phosphoshikimate. Phosphoenolpyruvate + Shikimate 3-phosphate <=> Orthophosphate + 5-O-(1-Carboxyvinyl)-3-phosphoshikimate (R03460, EC 2.5.1.19). Catalysed by 3-phosphoshikimate 1-carboxyvinyltransferase: IJ22_11320.
Step 7: 5-O-(1-Carboxyvinyl)-3-phosphoshikimate => Chorismate. 5-O-(1-Carboxyvinyl)-3-phosphoshikimate <=> Chorismate + Orthophosphate (R01714, EC 4.2.3.5). Catalysed by chorismate synthase: IJ22_22960, IJ22_25870.

## Glycolysis, core module involving three-carbon compounds (module M00002, complete in this genome)
Step 1: Glycerone phosphate <=> D-Glyceraldehyde 3-phosphate. D-Glyceraldehyde 3-phosphate <=> Glycerone phosphate (R01015, EC 5.3.1.1). Catalysed by triosephosphate isomerase (TIM): IJ22_40650.
Step 2: D-Glyceraldehyde 3-phosphate <=> 3-Phospho-D-glyceroyl phosphate. D-Glyceraldehyde 3-phosphate + Orthophosphate + NAD+ <=> 3-Phospho-D-glyceroyl phosphate + NADH + H+ (R01061, EC 1.2.1.12, 1.2.1.59). Catalysed by glyceraldehyde 3-phosphate dehydrogenase (phosphorylating): IJ22_40670; glyceraldehyde-3-phosphate dehydrogenase (NAD(P)+) (phosphorylating): IJ22_50860. Alternatively: D-Glyceraldehyde 3-phosphate + Orthophosphate + NADP+ <=> 3-Phospho-D-glyceroyl phosphate + NADPH + H+ (R01063, EC 1.2.1.59). Catalysed by glyceraldehyde-3-phosphate dehydrogenase (NAD(P)+) (phosphorylating): IJ22_50860.
Step 3: 3-Phospho-D-glyceroyl phosphate <=> 3-Phospho-D-glycerate. ATP + 3-Phospho-D-glycerate <=> ADP + 3-Phospho-D-glyceroyl phosphate (R01512, EC 2.7.2.3). Catalysed by phosphoglycerate kinase: IJ22_40660.
Step 4: 3-Phospho-D-glycerate <=> 2-Phospho-D-glycerate. 2-Phospho-D-glycerate <=> 3-Phospho-D-glycerate (R01518, EC 5.4.2.11, 5.4.2.12). Catalysed by 2,3-bisphosphoglycerate-independent phosphoglycerate mutase: IJ22_40640; 2,3-bisphosphoglycerate-dependent phosphoglycerate mutase: IJ22_22830.
Step 5: 2-Phospho-D-glycerate <=> Phosphoenolpyruvate. 2-Phospho-D-glycerate <=> Phosphoenolpyruvate + H2O (R00658, EC 4.2.1.11). Catalysed by enolase 1/2/3: IJ22_40630.
Step 6: Phosphoenolpyruvate => Pyruvate. ATP + Pyruvate <=> ADP + Phosphoenolpyruvate (R00200, EC 2.7.1.40). Catalysed by pyruvate kinase: IJ22_04750.

## Ornithine biosynthesis, glutamate => ornithine (module M00028, complete in this genome)
Step 1: L-Glutamate => N-Acetyl-L-glutamate. Acetyl-CoA + L-Glutamate <=> CoA + N-Acetyl-L-glutamate (R00259, EC 2.3.1.1). Catalysed by amino-acid N-acetyltransferase: IJ22_08980; glutamate N-acetyltransferase / amino-acid N-acetyltransferase: IJ22_41610.
Step 2: N-Acetyl-L-glutamate => N-Acetyl-L-glutamate 5-phosphate. ATP + N-Acetyl-L-glutamate <=> ADP + N-Acetyl-L-glutamate 5-phosphate (R02649, EC 2.7.2.8). Catalysed by acetylglutamate kinase: IJ22_41600.
Step 3: N-Acetyl-L-glutamate 5-phosphate => N-Acetyl-L-glutamate 5-semialdehyde. N-Acetyl-L-glutamate 5-semialdehyde + Orthophosphate + NADP+ <=> N-Acetyl-L-glutamate 5-phosphate + NADPH + H+ (R03443, EC 1.2.1.38). Catalysed by N-acetyl-gamma-glutamyl-phosphate reductase: IJ22_41620.
Step 4: N-Acetyl-L-glutamate 5-semialdehyde => N-Acetylornithine. N-Acetylornithine + 2-Oxoglutarate <=> N-Acetyl-L-glutamate 5-semialdehyde + L-Glutamate (R02283, EC 2.6.1.11). Catalysed by acetylornithine/N-succinyldiaminopimelate aminotransferase: IJ22_41590.
Step 5: N-Acetylornithine => L-Ornithine. N-Acetylornithine + H2O <=> Acetate + L-Ornithine (R00669, EC 3.5.1.16). Catalysed by acetylornithine deacetylase: IJ22_26430. Alternatively: N-Acetylornithine + L-Glutamate <=> L-Ornithine + N-Acetyl-L-glutamate (R02282, EC 2.3.1.35). Catalysed by glutamate N-acetyltransferase / amino-acid N-acetyltransferase: IJ22_41610.

## Pentose phosphate pathway, non-oxidative phase, fructose-6P => ribose-5P (module M00007, complete in this genome)
Step 1: D-Fructose 6-phosphate + D-Glyceraldehyde 3-phosphate <=> D-Erythrose 4-phosphate + D-Xylulose 5-phosphate (R01067, EC 2.2.1.1). Catalysed by transketolase: IJ22_37970.
Step 2: D-Erythrose 4-phosphate + D-Fructose 6-phosphate <=> Sedoheptulose 7-phosphate + D-Glyceraldehyde 3-phosphate. Sedoheptulose 7-phosphate + D-Glyceraldehyde 3-phosphate <=> D-Erythrose 4-phosphate + D-Fructose 6-phosphate (R08575, EC 2.2.1.2). Catalysed by transaldolase: IJ22_06260.
Step 3: Sedoheptulose 7-phosphate + D-Glyceraldehyde 3-phosphate <=> D-Ribose 5-phosphate + D-Xylulose 5-phosphate (R01641, EC 2.2.1.1). Catalysed by transketolase: IJ22_37970.
Step 4: D-Xylulose 5-phosphate <=> D-Ribulose 5-phosphate. D-Ribulose 5-phosphate <=> D-Xylulose 5-phosphate (R01529, EC 5.1.3.1). Catalysed by ribulose-phosphate 3-epimerase: IJ22_11870.
Step 5: D-Ribulose 5-phosphate <=> D-Ribose 5-phosphate. D-Ribose 5-phosphate <=> D-Ribulose 5-phosphate (R01056, EC 5.3.1.6). Catalysed by ribose 5-phosphate isomerase A: IJ22_06800; ribose 5-phosphate isomerase B: IJ22_03880.

## Formaldehyde assimilation, ribulose monophosphate pathway (module M00345, complete in this genome)
Step 1: D-Ribulose 5-phosphate + Formaldehyde <=> D-arabino-Hex-3-ulose 6-phosphate (R05338, EC 4.1.2.43). Catalysed by 3-hexulose-6-phosphate synthase: IJ22_01440, IJ22_02540, IJ22_02590, IJ22_07980.
Step 2: D-arabino-Hex-3-ulose 6-phosphate <=> D-Fructose 6-phosphate (R05339, EC 5.3.1.27). Catalysed by 6-phospho-3-hexuloisomerase: IJ22_01450, IJ22_02600.
Step 3: D-Fructose 6-phosphate <=> D-Fructose 1,6-bisphosphate. ATP + D-Fructose 6-phosphate <=> ADP + D-Fructose 1,6-bisphosphate (R00756, EC 2.7.1.11). Catalysed by 6-phosphofructokinase 1: IJ22_06140.
Step 4: D-Fructose 1,6-bisphosphate <=> D-Glyceraldehyde 3-phosphate. D-Fructose 1,6-bisphosphate <=> Glycerone phosphate + D-Glyceraldehyde 3-phosphate (R01068, EC 4.1.2.13). Catalysed by fructose-bisphosphate aldolase, class II: IJ22_44690.

## Serine biosynthesis, glycerate-3P => serine (module M00020, complete in this genome)
Step 1: 3-Phospho-D-glycerate <=> 3-Phosphonooxypyruvate. 3-Phospho-D-glycerate + NAD+ <=> 3-Phosphonooxypyruvate + NADH + H+ (R01513, EC 1.1.1.95). Catalysed by D-3-phosphoglycerate dehydrogenase / 2-oxoglutarate reductase: IJ22_00450, IJ22_15160, IJ22_23480, IJ22_43690, IJ22_49420.
Step 2: 3-Phosphonooxypyruvate <=> O-Phospho-L-serine. O-Phospho-L-serine + 2-Oxoglutarate <=> 3-Phosphonooxypyruvate + L-Glutamate (R04173, EC 2.6.1.52). Catalysed by phosphoserine aminotransferase: IJ22_03480.
Step 3: O-Phospho-L-serine => L-Serine. O-Phospho-L-serine + H2O <=> L-Serine + Orthophosphate (R00582, EC 3.1.3.3). Catalysed by phosphoserine phosphatase: IJ22_21120.

## Citrate cycle, first carbon oxidation, oxaloacetate => 2-oxoglutarate (module M00010, complete in this genome)
Step 1: Oxaloacetate + Acetyl-CoA => Citrate. Citrate + CoA <=> Acetyl-CoA + H2O + Oxaloacetate (R00351, EC 2.3.3.1, 2.3.3.5). Catalysed by citrate synthase: IJ22_04800, IJ22_24820.
Step 2: Citrate => Isocitrate. Citrate <=> cis-Aconitate + H2O (R01325, EC 4.2.1.3). Catalysed by aconitate hydratase: IJ22_39030. Then: Isocitrate <=> cis-Aconitate + H2O (R01900, EC 4.2.1.3). Catalysed by aconitate hydratase: IJ22_39030. Alternatively: Citrate <=> Isocitrate (R01324, EC 4.2.1.3). Catalysed by aconitate hydratase: IJ22_39030.
Step 3: Isocitrate => 2-Oxoglutarate. Isocitrate + NADP+ <=> Oxalosuccinate + NADPH + H+ (R01899, EC 1.1.1.42). Catalysed by isocitrate dehydrogenase: IJ22_04810. Then: Oxalosuccinate <=> 2-Oxoglutarate + CO2 (R00268, EC 1.1.1.42). Catalysed by isocitrate dehydrogenase: IJ22_04810. Alternatively: Isocitrate + NADP+ <=> 2-Oxoglutarate + CO2 + NADPH + H+ (R00267, EC 1.1.1.42). Catalysed by isocitrate dehydrogenase: IJ22_04810.

## Proline biosynthesis, glutamate => proline (module M00015, complete in this genome)
Step 1: L-Glutamate => L-Glutamyl 5-phosphate. ATP + L-Glutamate <=> ADP + L-Glutamyl 5-phosphate (R00239, EC 2.7.2.11). Catalysed by glutamate 5-kinase: IJ22_10310.
Step 2: L-Glutamyl 5-phosphate => L-Glutamate 5-semialdehyde. L-Glutamate 5-semialdehyde + Orthophosphate + NADP+ <=> L-Glutamyl 5-phosphate + NADPH + H+ (R03313, EC 1.2.1.41). Catalysed by glutamate-5-semialdehyde dehydrogenase: IJ22_10300.
Step 3: L-Glutamate 5-semialdehyde => (S)-1-Pyrroline-5-carboxylate. L-Glutamate 5-semialdehyde <=> (S)-1-Pyrroline-5-carboxylate + H2O (R03314). Non-enzymatic.
Step 4: (S)-1-Pyrroline-5-carboxylate => L-Proline. L-Proline + NADP+ <=> (S)-1-Pyrroline-5-carboxylate + NADPH + H+ (R01251, EC 1.5.1.2). Catalysed by pyrroline-5-carboxylate reductase: IJ22_10290.

## Arginine biosynthesis, ornithine => arginine (module M00844, complete in this genome)
Step 1: Carbamoyl phosphate + L-Ornithine => L-Citrulline. Carbamoyl phosphate + L-Ornithine <=> Orthophosphate + L-Citrulline (R01398, EC 2.1.3.3). Catalysed by ornithine carbamoyltransferase: IJ22_41580.
Step 2: L-Citrulline + L-Aspartate => N-(L-Arginino)succinate. ATP + L-Citrulline + L-Aspartate <=> AMP + Diphosphate + N-(L-Arginino)succinate (R01954, EC 6.3.4.5). Catalysed by argininosuccinate synthase: IJ22_41570.
Step 3: N-(L-Arginino)succinate => L-Arginine + Fumarate. N-(L-Arginino)succinate <=> Fumarate + L-Arginine (R01086, EC 4.3.2.1). Catalysed by argininosuccinate lyase: IJ22_41560.

## Cysteine biosynthesis, serine => cysteine (module M00021, complete in this genome)
Step 1: L-Serine => O-Acetyl-L-serine. L-Serine + Acetyl-CoA <=> O-Acetyl-L-serine + CoA (R00586, EC 2.3.1.30). Catalysed by serine O-acetyltransferase: IJ22_45630.
Step 2: O-Acetyl-L-serine + Hydrogen sulfide => L-Cysteine. O-Acetyl-L-serine + Hydrogen sulfide <=> L-Cysteine + Acetate (R00897, EC 2.5.1.47). Catalysed by cysteine synthase: IJ22_29920, IJ22_31400, IJ22_45380.

## Tryptophan biosynthesis, chorismate => tryptophan (module M00023, partly present)
Step 1: Chorismate => Anthranilate. Chorismate + Ammonia <=> Anthranilate + Pyruvate + H2O (R00985, EC 4.1.3.27). Catalysed by anthranilate synthase component I: IJ22_22930. Alternatively: Chorismate + L-Glutamine <=> Anthranilate + Pyruvate + L-Glutamate (R00986, EC 4.1.3.27). Catalysed by anthranilate synthase component I: IJ22_22930.
Step 2: Anthranilate => N-(5-Phospho-D-ribosyl)anthranilate. N-(5-Phospho-D-ribosyl)anthranilate + Diphosphate <=> Anthranilate + 5-Phospho-alpha-D-ribose 1-diphosphate (R01073, EC 2.4.2.18). Catalysed by anthranilate phosphoribosyltransferase: IJ22_22920, IJ22_28560.
Step 3: N-(5-Phospho-D-ribosyl)anthranilate <=> 1-(2-Carboxyphenylamino)-1-deoxy-D-ribulose 5-phosphate (R03509, EC 5.3.1.24). Catalysed by phosphoribosylanthranilate isomerase: IJ22_22900.
Step 4: 1-(2-Carboxyphenylamino)-1-deoxy-D-ribulose 5-phosphate => Indoleglycerol phosphate. 1-(2-Carboxyphenylamino)-1-deoxy-D-ribulose 5-phosphate <=> Indoleglycerol phosphate + CO2 + H2O (R03508, EC 4.1.1.48). Catalysed by indole-3-glycerol phosphate synthase: IJ22_22910.
Step 5: Indoleglycerol phosphate => L-Tryptophan. L-Serine + Indoleglycerol phosphate <=> L-Tryptophan + D-Glyceraldehyde 3-phosphate + H2O (R02722, EC 4.2.1.20). Catalysed by tryptophan synthase alpha chain: IJ22_22880; tryptophan synthase beta chain: IJ22_22890.

## Phenylalanine biosynthesis, chorismate => phenylpyruvate => phenylalanine (module M00024, partly present)
Step 1: Chorismate <=> Prephenate (R01715, EC 5.4.99.5). Catalysed by chorismate mutase: IJ22_22940; chorismate mutase: IJ22_28530; 3-deoxy-7-phosphoheptulonate synthase / chorismate mutase: IJ22_26960.
Step 2: Prephenate => Phenylpyruvate. Prephenate <=> Phenylpyruvate + H2O + CO2 (R01373, EC 4.2.1.51). Catalysed by prephenate dehydratase: IJ22_28500.
Step 3: Phenylpyruvate => L-Phenylalanine. L-Phenylalanine + 2-Oxoglutarate <=> Phenylpyruvate + L-Glutamate (R00694, EC 2.6.1.9). Catalysed by histidinol-phosphate aminotransferase: IJ22_22870.

## Tyrosine biosynthesis, chorismate => HPP => tyrosine (module M00025, partly present)
Step 1: Chorismate => Prephenate. Reaction R01715 (IJ22_22940, IJ22_28530, IJ22_26960), as in step 1 of module M00024.
Step 2: Prephenate => 3-(4-Hydroxyphenyl)pyruvate. Prephenate + NAD+ <=> 3-(4-Hydroxyphenyl)pyruvate + CO2 + NADH + H+ (R01728, EC 1.3.1.12). Catalysed by prephenate dehydrogenase: IJ22_22860.
Step 3: 3-(4-Hydroxyphenyl)pyruvate => L-Tyrosine. L-Tyrosine + 2-Oxoglutarate <=> 3-(4-Hydroxyphenyl)pyruvate + L-Glutamate (R00734, EC 2.6.1.9). Catalysed by histidinol-phosphate aminotransferase: IJ22_22870.

## Isoleucine biosynthesis, pyruvate => 2-oxobutanoate (module M00535, partly present)
Step 1: Pyruvate => (R)-2-Methylmalate. Reaction R07399. No gene is listed for this step.
Step 2: (R)-2-Methylmalate => 2-Methylmaleate. (R)-2-Methylmalate <=> 2-Methylmaleate + H2O (R03896, EC 4.2.1.35). Catalysed by 3-isopropylmalate/(R)-2-methylmalate dehydratase large subunit: IJ22_10430; 3-isopropylmalate/(R)-2-methylmalate dehydratase small subunit: IJ22_10440.
Step 3: 2-Methylmaleate => D-erythro-3-Methylmalate. 2-Methylmaleate + H2O <=> D-erythro-3-Methylmalate (R03898, EC 4.2.1.35). Catalysed by 3-isopropylmalate/(R)-2-methylmalate dehydratase large subunit: IJ22_10430; 3-isopropylmalate/(R)-2-methylmalate dehydratase small subunit: IJ22_10440.
Step 4: D-erythro-3-Methylmalate => 2-Oxobutanoate. 2-Oxobutanoate + CO2 + NADH + H+ <=> D-erythro-3-Methylmalate + NAD+ (R00994, EC 1.1.1.85). Catalysed by 3-isopropylmalate dehydrogenase: IJ22_37270.

## Further reactions
  N-Succinyl-2-L-amino-6-oxoheptanedioate => N-Succinyl-LL-2,6-diaminoheptanedioate. N-Succinyl-LL-2,6-diaminoheptanedioate + 2-Oxoglutarate <=> N-Succinyl-2-L-amino-6-oxoheptanedioate + L-Glutamate (R04475, EC 2.6.1.17). Catalysed by acetylornithine/N-succinyldiaminopimelate aminotransferase: IJ22_41590.
  N-Acetyl-L-citrulline => L-Citrulline. N-Acetyl-L-citrulline + H2O <=> Acetate + L-Citrulline (R09107, EC 3.5.1.16). Catalysed by acetylornithine deacetylase: IJ22_26430.
  2,3,4,5-Tetrahydrodipicolinate => LL-2,6-Diaminoheptanedioate. LL-2,6-Diaminoheptanedioate + 2-Oxoglutarate <=> 2,3,4,5-Tetrahydrodipicolinate + L-Glutamate + H2O (R07613, EC 2.6.1.83). Catalysed by LL-diaminopimelate aminotransferase: IJ22_31210.
  L-Threonine => 2-Oxobutanoate. L-Threonine <=> 2-Oxobutanoate + Ammonia (R00996, EC 4.3.1.19). Catalysed by threonine dehydratase: IJ22_30450.
  L-Methionine => S-Adenosyl-L-methionine. Orthophosphate + Diphosphate + S-Adenosyl-L-methionine <=> ATP + L-Methionine + H2O (R00177, EC 2.5.1.6). Catalysed by S-adenosylmethionine synthetase: IJ22_41970.
  S-Adenosyl-L-homocysteine => S-Ribosyl-L-homocysteine. S-Adenosyl-L-homocysteine + H2O <=> S-Ribosyl-L-homocysteine + Adenine (R00194, EC 3.2.2.9). Catalysed by adenosylhomocysteine nucleosidase: IJ22_11430.
  L-Arginine => L-Ornithine + Urea. L-Arginine + H2O <=> L-Ornithine + Urea (R00551, EC 3.5.3.1). Catalysed by arginase: IJ22_10990.
  O-Phospho-L-homoserine => L-Threonine. O-Phospho-L-homoserine + H2O <=> L-Threonine + Orthophosphate (R01466, EC 4.2.3.1). Catalysed by threonine synthase: IJ22_00470, IJ22_09520.
  L-Arogenate => L-Phenylalanine. L-Arogenate <=> L-Phenylalanine + H2O + CO2 (R00691, EC 4.2.1.51). Catalysed by prephenate dehydratase: IJ22_28500.
  D-Ribose 5-phosphate => 5-Phospho-alpha-D-ribose 1-diphosphate. ATP + D-Ribose 5-phosphate <=> AMP + 5-Phospho-alpha-D-ribose 1-diphosphate (R01049, EC 2.7.6.1). Catalysed by ribose-phosphate pyrophosphokinase: IJ22_40790.
  L-Aspartate 4-semialdehyde => L-2,4-Diaminobutanoate. L-Glutamate + L-Aspartate 4-semialdehyde <=> 2-Oxoglutarate + L-2,4-Diaminobutanoate (R06977, EC 2.6.1.76). Catalysed by diaminobutyrate-2-oxoglutarate transaminase: IJ22_24520, IJ22_35890.
  3-Methyl-2-oxobutanoic acid => alpha-Isopropylmalate. alpha-Isopropylmalate + CoA <=> Acetyl-CoA + 3-Methyl-2-oxobutanoic acid + H2O (R01213, EC 2.3.3.13). Catalysed by 2-isopropylmalate synthase: IJ22_06400, IJ22_37310, IJ22_38530.
  alpha-Isopropylmalate => (2R,3S)-3-Isopropylmalate. (2R,3S)-3-Isopropylmalate <=> alpha-Isopropylmalate (R10170, EC 4.2.1.33). Catalysed by 3-isopropylmalate/(R)-2-methylmalate dehydratase large subunit: IJ22_10430; 3-isopropylmalate/(R)-2-methylmalate dehydratase small subunit: IJ22_10440.
  (2R,3S)-3-Isopropylmalate => 4-Methyl-2-oxopentanoate. (2R,3S)-3-Isopropylmalate + NAD+ <=> 4-Methyl-2-oxopentanoate + CO2 + NADH + H+ (R10052, EC 1.1.1.85). Catalysed by 3-isopropylmalate dehydrogenase: IJ22_37270.
  L-Aspartate => L-Asparagine. ATP + L-Aspartate + L-Glutamine + H2O <=> AMP + Diphosphate + L-Asparagine + L-Glutamate (R00578, EC 6.3.5.4). Catalysed by asparagine synthase (glutamine-hydrolysing): IJ22_02910, IJ22_29080, IJ22_38310.
  L-Glutamate => L-Glutamine. ATP + L-Glutamate + Ammonia <=> ADP + Orthophosphate + L-Glutamine (R00253, EC 6.3.1.2). Catalysed by glutamine synthetase: IJ22_03230, IJ22_21190.
  L-Glutamine => L-Glutamate. 2 L-Glutamate + NADP+ <=> L-Glutamine + 2-Oxoglutarate + NADPH + H+ (R00114, EC 1.4.1.13). Catalysed by glutamate synthase (NADPH) large chain: IJ22_38670.
  Glycine <=> L-Serine. 5,10-Methylenetetrahydrofolate + Glycine + H2O <=> Tetrahydrofolate + L-Serine (R00945, EC 2.1.2.1). Catalysed by glycine hydroxymethyltransferase: IJ22_42410.
  L-Serine => Pyruvate. L-Serine <=> Pyruvate + Ammonia (R00220, EC 4.3.1.19). Catalysed by threonine dehydratase: IJ22_30450.
  (S)-1-Pyrroline-5-carboxylate => L-Proline. L-Proline + NAD+ <=> (S)-1-Pyrroline-5-carboxylate + NADH + H+ (R01248, EC 1.5.1.2). Catalysed by pyrroline-5-carboxylate reductase: IJ22_10290.
  O-Phospho-L-serine => L-Cysteine. O-Phospho-L-serine + Hydrogen sulfide <=> L-Cysteine + Orthophosphate (R07274, EC 2.5.1.47). Catalysed by cysteine synthase: IJ22_29920, IJ22_31400, IJ22_45380.
  L-Histidinol => L-Histidine. L-Histidinol + 2 NAD+ + H2O <=> L-Histidine + 2 NADH + 2 H+ (R01158, EC 1.1.1.23). Catalysed by histidinol dehydrogenase: IJ22_40860.
  L-Leucine <=> 4-Methyl-2-oxopentanoate. L-Leucine + 2-Oxoglutarate <=> 4-Methyl-2-oxopentanoate + L-Glutamate (R01090, EC 2.6.1.42). Catalysed by branched-chain amino acid aminotransferase: IJ22_28490.

## Modules complete in this genome
  Lysine biosynthesis, DAP aminotransferase pathway, aspartate => lysine (M00527)
  Valine/isoleucine biosynthesis, pyruvate => valine / 2-oxobutanoate => isoleucine (M00019)
  Serine biosynthesis, glycerate-3P => serine (M00020)
  Cysteine biosynthesis, serine => cysteine (M00021)
  Shikimate pathway, phosphoenolpyruvate + erythrose-4P => chorismate (M00022)
  Histidine biosynthesis, PRPP => histidine (M00026)
  Ornithine biosynthesis, glutamate => ornithine (M00028)
  Ectoine biosynthesis, aspartate => ectoine (M00033)
  Formaldehyde assimilation, ribulose monophosphate pathway (M00345)
  Citrate cycle, first carbon oxidation, oxaloacetate => 2-oxoglutarate (M00010)
  Glycolysis, core module involving three-carbon compounds (M00002)
  PRPP biosynthesis, ribose-5P => PRPP (M00005)
  Lysine biosynthesis, acetyl-DAP pathway, aspartate => lysine (M00525)
  Pentose phosphate pathway, non-oxidative phase, fructose-6P => ribose-5P (M00007)
  Proline biosynthesis, glutamate => proline (M00015)
  Methionine biosynthesis, aspartate => homoserine => methionine (M00017)
  Threonine biosynthesis, aspartate => homoserine => threonine (M00018)
  Isoleucine biosynthesis, threonine => 2-oxobutanoate => isoleucine (M00570)
  Pentose phosphate pathway, archaea, fructose-6P => ribose-5P (M00580)
  Leucine biosynthesis, 2-oxoisovalerate => 2-oxoisocaproate (M00432)
  Arginine biosynthesis, ornithine => arginine (M00844)
